# Cardiolipin Biosynthesis CL(a-13:0/i-14:0/18:0/23:0) (PW522924)

Organism: Mus musculus
Category: Metabolic
Propagated by homology from PW397030

## Description
Cardiolipin (CL) is an important component of the inner mitochondrial membrane where it constitutes about 20% of the total lipid composition. It is essential for the optimal function of numerous enzymes that are involved in mitochondrial energy metabolism (Wikipedia). Cardiolipin biosynthesis occurs mainly in the mitochondria, but there also exists an alternative synthesis route for CDP-diacylglycerol that takes place in the endoplasmic reticulum. This second route may supplement this pathway. All membrane-localized enzymes are coloured dark green in the image. First, dihydroxyacetone phosphate (or glycerone phosphate) from glycolysis is used by the cytosolic enzyme glycerol-3-phosphate dehydrogenase [NAD(+)] to synthesize sn-glycerol 3-phosphate. Second, the mitochondrial outer membrane enzyme glycerol-3-phosphate acyltransferase esterifies an acyl-group to the sn-1 position of sn-glycerol 3-phosphate to form 1-acyl-sn-glycerol 3-phosphate (lysophosphatidic acid or LPA). Third, the enzyme 1-acyl-sn-glycerol-3-phosphate acyltransferase converts LPA into phosphatidic acid (PA or 1,2-diacyl-sn-glycerol 3-phosphate) by esterifying an acyl-group to the sn-2 position of the glycerol backbone. PA is then transferred to the inner mitochondrial membrane to continue cardiolipin synthesis. Fourth, magnesium-dependent phosphatidate cytidylyltransferase catalyzes the conversion of PA into CDP-diacylglycerol. Fifth, CDP-diacylglycerol--glycerol-3-phosphate 3-phosphatidyltransferase synthesizes phosphatidylglycerophosphate (PGP). Sixth, phosphatidylglycerophosphatase and protein-tyrosine phosphatase dephosphorylates PGP to form phosphatidylglycerol (PG). Last, cardiolipin synthase catalyzes the synthesis of cardiolipin by transferring a phosphatidyl group from a second CDP-diacylglycerol to PG. It requires a divalent metal cation cofactor.

## Proteins
Glycerol-3-phosphate dehydrogenase [NAD(+)], cytoplasmic (Gpd1, P13707); Glycerol-3-phosphate dehydrogenase [NAD(+)], cytoplasmic (Gpd1, Q5DTS5); 1-Acyl-sn-glycerol-3-phosphate acyltransferase epsilon (Agpat5, Q9D1E8); 1-acyl-sn-glycerol-3-phosphate acyltransferase epsilon (Agpat5, Q8CGN6); Phosphatidate cytidylyltransferase 2 (Cds2, Q99L43); Phosphatidate cytidylyltransferase 2 (Cds2, Q6NSU1); CDP-diacylglycerol--glycerol-3-phosphate 3-phosphatidyltransferase, mitochondrial (Pgs1, Q8BHF7); CDP-diacylglycerol--glycerol-3-phosphate 3-phosphatidyltransferase, mitochondrial (Pgs1, Q8R4R7); Phosphatidylglycerophosphatase and protein-tyrosine phosphatase 1 (Ptpmt1, Q66GT5); Phosphatidylglycerophosphatase and protein-tyrosine phosphatase 1 (Ptpmt1, Q9D622); Glycerol-3-phosphate acyltransferase; Cardiolipin synthase

## Genes in the diagram
Gpam, Crls1

## Metabolites
Anteisotridecanoyl-CoA; CDP-DG(a-13:0/i-14:0); Coenzyme A; Cytidine monophosphate; Cytidine triphosphate; Dihydroxyacetone phosphate; Glycerol 3-phosphate; Hydrogen Ion; Isotetradecanoyl-CoA; LysoPA(a-13:0/0:0); NAD; NADH; PA(a-13:0/i-14:0); PG(16:0/16:0); PGP(a-13:0/i-14:0); Phosphate; Pyrophosphate; Water

## Reactions among these elements
1. Dihydroxyacetone phosphate + NADH => Glycerol 3-phosphate + NAD; catalyst: Glycerol-3-phosphate dehydrogenase [NAD(+)], cytoplasmic (Gpd1)
2. Anteisotridecanoyl-CoA + Glycerol 3-phosphate => Coenzyme A + LysoPA(a-13:0/0:0); catalyst: Glycerol-3-phosphate acyltransferase
3. LysoPA(a-13:0/0:0) + Isotetradecanoyl-CoA => PA(a-13:0/i-14:0) + Coenzyme A; catalyst: 1-Acyl-sn-glycerol-3-phosphate acyltransferase epsilon
4. Cytidine triphosphate + PA(a-13:0/i-14:0) => Pyrophosphate + CDP-DG(a-13:0/i-14:0); catalyst: Phosphatidate cytidylyltransferase 2
5. CDP-DG(a-13:0/i-14:0) + Glycerol 3-phosphate => PGP(a-13:0/i-14:0) + Cytidine monophosphate; catalyst: CDP-diacylglycerol--glycerol-3-phosphate 3-phosphatidyltransferase, mitochondrial